BO (cumbof/muODE): TCA cycle VI (Helicobacter)
Organism: an organism or community that the file does not name
28 reactions and 7 genes.

reaction | equation | compartment | EC | gene rule | PMID
rxn00264_c0: (S)-Malate:oxygen oxidoreductase | O2 + L-Malate → H2O2 + Oxaloacetate | cytosol | 1.1.5.4 | - | -
rxn00256_c0: acetyl-CoA:oxaloacetate C-acetyltransferase (thioester-hydrolysing) | H2O + Acetyl-CoA + Oxaloacetate → H+ + CoA + Citrate | cytosol | 2.3.3.3, 2.3.3.16, 2.3.3.1 | - | -
rxn00973_c0: citrate hydroxymutase | Citrate ⇌ Isocitrate | cytosol | 4.2.1.3 | CP012938_1_2080 | -
rxn00198_c0: Isocitrate:NADP+ oxidoreductase (decarboxylating) | NADP + Isocitrate → CO2 + NADPH + 2-Oxoglutarate | cytosol | 1.1.1.42 | CP012938_1_2079 | -
rxn31312_c0: 2-oxoglutarate synthase | CO2 + H+ + Succinyl-CoA + 2 Reducedferredoxin ⇌ 2-Oxoglutarate + CoA + 2 Oxidizedferredoxin | cytosol | 1.2.7.3 | CP012938_1_2861 and CP012938_1_2862 | -
rxn01387_c0: Isocitrate:NADP+ oxidoreductase (decarboxylating) | NADP + Isocitrate ⇌ H+ + NADPH + Oxalosuccinate | cytosol | 1.1.1.42 | CP012938_1_2079 | -
rxn00199_c0: oxalosuccinate carboxy-lyase (2-oxoglutarate-forming) | H+ + Oxalosuccinate → CO2 + 2-Oxoglutarate | cytosol | 1.1.1.42 | CP012938_1_2079 | -
rxn15278_c0: Isocitrate:NADP+ oxidoreductase | NADP + D-threo-Isocitric acid ⇌ H+ + NADPH + Oxalosuccinate | cytosol | 1.1.1.42 | CP012938_1_2079 | -
rxn15279_c0: Isocitrate:NADP+ oxidoreductase | NADP + D-erythro-Isocitric acid ⇌ H+ + NADPH + Oxalosuccinate | cytosol | 1.1.1.42 | CP012938_1_2079 | -
rxn01388_c0: isocitrate hydro-lyase (cis-aconitate-forming) | Isocitrate ⇌ H2O + cis-Aconitate | cytosol | 4.2.1.3 | CP012938_1_2080 | -
rxn00974_c0: citrate hydro-lyase (cis-aconitate-forming) | Citrate ⇌ H2O + cis-Aconitate | cytosol | 4.2.1.3 | CP012938_1_2080 | -
rxn15280_c0: isocitrate hydro-lyase (cis-aconitate-forming) | D-threo-Isocitric acid ⇌ H2O + cis-Aconitate | cytosol | 4.2.1.3 | CP012938_1_2080 | -
rxn15281_c0: isocitrate hydro-lyase (cis-aconitate-forming) | D-erythro-Isocitric acid ⇌ H2O + cis-Aconitate | cytosol | 4.2.1.3 | CP012938_1_2080 | -
rxn15171_c0: citrate hydroxymutase | Citrate ⇌ D-threo-Isocitric acid | cytosol | 4.2.1.3 | CP012938_1_2080 | -
rxn15022_c0: Isocitrate:NADP+ oxidoreductase (decarboxylating) | NADP + D-threo-Isocitric acid → CO2 + NADPH + 2-Oxoglutarate | cytosol | 1.1.1.42 | CP012938_1_2079 | -
rxn15172_c0: citrate hydroxymutase | Citrate ⇌ D-erythro-Isocitric acid | cytosol | 4.2.1.3 | CP012938_1_2080 | -
rxn15023_c0: Isocitrate:NADP+ oxidoreductase (decarboxylating) | NADP + D-erythro-Isocitric acid → CO2 + NADPH + 2-Oxoglutarate | cytosol | 1.1.1.42 | CP012938_1_2079 | -
rxn00799_c0: (S)-malate hydro-lyase (fumarate-forming) | L-Malate ⇌ H2O + Fumarate | cytosol | 4.2.1.2 | CP012938_1_2285 or CP012938_1_2768 | -
rxn08527_c0: fumarate reductase | Fumarate + Menaquinol 8 → Succinate + Menaquinone 8 | cytosol | 1.3.5.1 | CP012938_1_3209 | -
rxn09272_c0: fumarate reductase complex (i.e. FRD, involved in anaerobic respiration, repressed in aerobic respiration) | Succinate + Ubiquinone-8 → Fumarate + Ubiquinol-8 | cytosol | 1.3.5.1 | CP012938_1_3209 | -
rxn08528_c0: fumarate reductase | Fumarate + 2-Demethylmenaquinol 8 → Succinate + 2-Demethylmenaquinone 8 | cytosol | 1.3.5.1 | CP012938_1_3209 | -
rxn09417_c0: Succinic dehydrogenase | Succinate + Ubiquinone-6 → Fumarate + Ubiquinol-6 | cytosol | 1.3.5.1 | CP012938_1_3209 | -
rxn10619_c0: fumarate reductase | Fumarate + Menaquinol6 → Succinate + Menaquinone6 | cytosol | 1.3.5.1 | CP012938_1_3209 | -
rxn13706_c0: succinate dehydrogenase (menaquinol 7:0 proton) | Fumarate [cytosol] + mql7 [extracellular space] ⇌ Succinate [cytosol] + Menaquinone 7 [extracellular space] | several | 1.3.5.1 | CP012938_1_3209 | -
rxn10985_c0: MDH4 | L-Malate + Menaquinone6 → Oxaloacetate + Menaquinol6 | cytosol | 1.1.5.4 | - | -
rxn13707_c0: succinate dehydrogenase (methylmenaquinol 7: 0proton) | Fumarate [cytosol] + methymenaquinol 7 [extracellular space] → Succinate [cytosol] + methylmenaquinone 7 [extracellular space] | several | 1.3.5.1 | CP012938_1_3209 | -
rxn08901_c0: Malate dehydrogenase (menaquinone 8 as acceptor) | L-Malate + Menaquinone 8 → Oxaloacetate + Menaquinol 8 | cytosol | 1.1.5.4 | - | -
rxn08900_c0: FAD-dependent malate dehydrogenase | L-Malate + Ubiquinone-8 → Oxaloacetate + Ubiquinol-8 | cytosol | 1.1.5.4 | - | -

Genes: CP012938_1_2079, CP012938_1_2285, CP012938_1_2768, CP012938_1_2080, CP012938_1_3209, CP012938_1_2861, CP012938_1_2862